AGORA 1.03 Atopobium parvulum DSM 20469: Glutathione metabolism
Organism: Atopobium parvulum DSM 20469
3 reactions and 3 genes.

- L-cysteinylglycine + H2O -> L-cysteine + Glycine in the cytosol. Alanyl Aminopeptidase (Cys-Gly) (EC 3.4.11.1, 3.4.11.2, 3.4.11.23), encoded by g.1956.peg.648 or g.1956.peg.541.
- L-cysteinylglycine + L-glutamate(1-) -> Reduced glutathione + H2O in the cytosol. Gamma-glutamyltransferase, encoded by unknown gene.
- 2 Reduced glutathione + Hydrogen peroxide -> Oxidized glutathione + 2 H2O in the cytosol. Glutathione Peroxidase, encoded by g.1956.peg.1217 or g.1956.peg.1217.